recon3d_qflux_pre190612 (kemplab/FBA-pipeline): Vitamin E metabolism
Organism: Homo sapiens
45 reactions and 33 genes.

- Ubiquinone-10 + Alpha-Tocopheryl Hydroquinone <=> Ubiquinol-10 + Alpha-Tocopheryl Quinone in the cytosol. RE2327 (EC 1.14.99.10), no gene assigned.
- 8Alpha-Hydroxytocopherone <=> Alpha-Tocopheryl Quinone in the cytosol. RE2373 (EC 1.14.14.1), no gene assigned.
- H2O [cytosol] + Ubiquinone-10 [mitochondrion] + (+)-Alpha-Tocopherol [cytosol] <=> Ubiquinol-10 [mitochondrion] + Alpha-Tocopheryl Quinone [cytosol]. HMR_6499, no gene assigned.
- Ubiquinone-10 [mitochondrion] + Alpha-Tocopheryl Hydroquinone [cytosol] <=> Ubiquinol-10 [mitochondrion] + Alpha-Tocopheryl Quinone [cytosol]. HMR 6500 (EC 2.6.1.1, 2.6.1.7), no gene assigned.
- H2O + 7,8-Epoxy-8Alpha-Hydroperoxytocopherone <=> Hydrogen Peroxide + 5,6-Epoxy-Alpha-Tocopheryl Quinone in the cytosol. RE2375 (EC 1.14.14.1), no gene assigned.
- H2O + 4Alpha,5-Epoxy-8Alpha-Hydroperoxytocopherone <=> Hydrogen Peroxide + 2,3-Epoxy-Alpha-Tocopheryl Quinone in the cytosol. RE2377, no gene assigned.
- Oxygen + H+ + NADPH + (+)-Gama-Tocopherol => H2O + NADP+ + 13-Hydroxy-Gama-Tocopherol in the endoplasmic reticulum. Leukotriene-B4 20-Monooxygenase (EC 1.14.13.30), encoded by (CYP4F22) or (CYP4F3) or (CYP4F2).
- 2 Oxygen + H+ + 2 NADPH + 13-Hydroxy-Gama-Tocopherol => 3 H2O + 2 NADP+ + 13'-Carboxy-Gama-Tocopherol in the endoplasmic reticulum. Leukotriene-B4 20-Monooxygenase (EC 1.14.13.30), encoded by (CYP4F22) or (CYP4F3) or (CYP4F2).
- Oxygen + H+ + NADPH + (+)-Alpha-Tocopherol => H2O + NADP+ + 13-Hydroxy-Alpha-Tocopherol in the cytosol. Leukotriene-B4 20-Monooxygenase (EC 1.14.13.30), no gene assigned.
- 2 Oxygen + H+ + 2 NADPH + 13-Hydroxy-Alpha-Tocopherol => 3 H2O + 2 NADP+ + 13'-Carboxy-Alpha-Tocopherol in the cytosol. Leukotriene-B4 20-Monooxygenase (EC 1.14.13.30), no gene assigned.
- Oxygen + H+ + NADPH + (+)-Alpha-Tocopherol => H2O + NADP+ + 13-Hydroxy-Alpha-Tocopherol in the endoplasmic reticulum. Leukotriene-B4 20-Monooxygenase (EC 1.14.13.30), encoded by (CYP4F22) or (CYP4F3) or (CYP4F2).
- 2 Oxygen + H+ + 2 NADPH + 13-Hydroxy-Alpha-Tocopherol => 3 H2O + 2 NADP+ + 13'-Carboxy-Alpha-Tocopherol in the endoplasmic reticulum. Leukotriene-B4 20-Monooxygenase (EC 1.14.13.30), encoded by (CYP4F22) or (CYP4F3) or (CYP4F2).
- CO2 + Peroxynitrite <=> Nitrosoperoxycarbonate in the cytosol. RE2533 (EC 2.3.1.13), no gene assigned.
- Nitrite + Gama-Tocopheroxyl Radical <=> 5-Nitro-Gama-Tocopherol in the cytosol. RE2705, no gene assigned.
- H+ + (+)-Gama-Tocopherol + Peroxynitrite <=> H2O + 5-Nitro-Gama-Tocopherol in the cytosol. RE2948, no gene assigned.
- Oxygen + H+ + NADPH + Alpha-Tocotrienol => H2O + NADP+ + 13-Hydroxy-Alpha-Tocotrienol in the cytosol. Leukotriene-B4 20-Monooxygenase (EC 1.14.13.30), no gene assigned.
- 2 Oxygen + H+ + 2 NADPH + 13-Hydroxy-Alpha-Tocotrienol => 3 H2O + 2 NADP+ + 13'-Carboxy-Alpha-Tocotrienol in the cytosol. Leukotriene-B4 20-Monooxygenase (EC 1.14.13.30), no gene assigned.
- Oxygen + H+ + NADPH + Alpha-Tocotrienol => H2O + NADP+ + 13-Hydroxy-Alpha-Tocotrienol in the endoplasmic reticulum. Leukotriene-B4 20-Monooxygenase (EC 1.14.13.30), encoded by (CYP4F22) or (CYP4F3) or (CYP4F2).
- 2 Oxygen + H+ + 2 NADPH + 13-Hydroxy-Alpha-Tocotrienol => 3 H2O + 2 NADP+ + 13'-Carboxy-Alpha-Tocotrienol in the endoplasmic reticulum. Leukotriene-B4 20-Monooxygenase (EC 1.14.13.30), encoded by (CYP4F22) or (CYP4F3) or (CYP4F2).
- H2O + Gama-Tocopheroxyl Radical <=> H+ + 8Alpha-Hydroxy-Gama-Tocopherone in the cytosol. RE3636 (EC 1.3.3.6), no gene assigned.
- 8Alpha-Hydroxy-Gama-Tocopherone <=> Gama-Tocopheryl Quinone in the cytosol. RE3295, no gene assigned.
- H2O + Oxygen + 3 H+ + NAD+ + CoA + ATP + 13'-Carboxy-Alpha-Tocotrienol => NADH + Propanoyl Coenzyme A + AMP + Diphosphate + Hydrogen Peroxide + 11-Carboxy-Alpha-Tocotrienol in the mitochondrion. 3-Hydroxyacyl Coenzyme A Dehydrogenase (EC 1.1.1.35, 1.3.3.6, 2.3.1.154, 2.3.1.16, 3.1.2.2, 4.2.1.17, 5.1.99.4, 6.2.1.-), encoded by (ACOT8) or (ACAA2) or (ACOT2) or (SLC27A4) or (SLC27A3) or (SLC27A2) or (ACOT7) or (ACOT4) or (AASDH) or (ECHS1) or (ACSF3) or (AMACR) or (ACAA1) or (HSD17B10) or (HADHA) or (HADHB) or (HADH) or (LOC344967) or (SLC27A1) or (ACOX1) or (BAAT) or (ACOT1) or (ACSF2) or (ACOX3).
- H2O + Oxygen + H+ + NAD+ + CoA + ATP + 11-Carboxy-Alpha-Tocotrienol => NADH + Acetyl Coenzyme A + AMP + Diphosphate + Hydrogen Peroxide + 9-Carboxy-Alpha-Tocotrienol + Hydroxide Ion in the mitochondrion. 3-Hydroxyacyl Coenzyme A Dehydrogenase (EC 1.1.1.35, 1.3.1.34, 1.3.3.6, 2.3.1.16, 3.1.2.2, 3.1.2.27, 4.2.1.17, 5.1.99.4, 5.3.3.8, 6.2.1.-), encoded by (ACOT8) or (ACAA2) or (ECI2) or (ACOT2) or (SLC27A4) or (SLC27A3) or (SLC27A2) or (ACOT7) or (ACOT4) or (AASDH) or (ECI1) or (DECR1) or (ECHS1) or (ACSF3) or (AMACR) or (DECR2) or (ACAA1) or (HSD17B10) or (HADHA) or (HADHB) or (HADH) or (LOC344967) or (SLC27A1) or (ACOX1) or (BAAT) or (ACOT1) or (ACSF2) or (ACOX3).
- H2O + Oxygen + 3 H+ + NAD+ + CoA + ATP + 9-Carboxy-Alpha-Tocotrienol => NADH + Propanoyl Coenzyme A + AMP + Diphosphate + Hydrogen Peroxide + 7-Carboxy-Alpha-Tocotrienol in the mitochondrion. HMR_6434, no gene assigned.
- H2O + Oxygen + 3 H+ + NAD+ + CoA + ATP + 7-Carboxy-Alpha-Tocotrienol => NADH + Acetyl Coenzyme A + AMP + Diphosphate + Hydrogen Peroxide + 5-Carboxy-Alpha-Chromanol in the mitochondrion. 3-Hydroxyacyl Coenzyme A Dehydrogenase (EC 1.1.1.35, 1.3.1.34, 1.3.3.6, 2.3.1.16, 3.1.2.2, 3.1.2.27, 4.2.1.17, 5.1.99.4, 5.3.3.8, 6.2.1.-), encoded by (ACOT8) or (ACAA2) or (ECI2) or (ACOT2) or (SLC27A4) or (SLC27A3) or (SLC27A2) or (ACOT7) or (ACOT4) or (AASDH) or (ECI1) or (DECR1) or (ECHS1) or (ACSF3) or (AMACR) or (DECR2) or (ACAA1) or (HSD17B10) or (HADHA) or (HADHB) or (HADH) or (LOC344967) or (SLC27A1) or (ACOX1) or (BAAT) or (ACOT1) or (ACSF2) or (ACOX3).
- H2O + Oxygen + H+ + NAD+ + CoA + ATP + 5-Carboxy-Alpha-Chromanol => NADH + Propanoyl Coenzyme A + AMP + Diphosphate + Hydrogen Peroxide + 3'-Carboxy-Alpha-Chromanol + Hydroxide Ion in the mitochondrion. 3-Hydroxyacyl Coenzyme A Dehydrogenase (EC 1.1.1.35, 1.3.3.6, 2.3.1.154, 2.3.1.16, 3.1.2.2, 4.2.1.17, 5.1.99.4, 6.2.1.-), encoded by (ACOT8) or (ACAA2) or (ACOT2) or (SLC27A4) or (SLC27A3) or (SLC27A2) or (ACOT7) or (ACOT4) or (AASDH) or (ECHS1) or (ACSF3) or (AMACR) or (ACAA1) or (HSD17B10) or (HADHA) or (HADHB) or (HADH) or (LOC344967) or (SLC27A1) or (ACOX1) or (BAAT) or (ACOT1) or (ACSF2) or (ACOX3).
- Oxygen + H+ + NADPH + Gama-Tocotrienol => H2O + NADP+ + 13-Hydroxy-Gama-Tocotrienol in the cytosol. Leukotriene-B4 20-Monooxygenase (EC 1.14.13.30), encoded by (CYP4F8) or (CYP4F22) or (CYP4F3) or (CYP4F11) or (CYP4F2).
- 2 Oxygen + H+ + 2 NADPH + 13-Hydroxy-Gama-Tocotrienol => 3 H2O + 2 NADP+ + 13'-Carboxy-Gama-Tocotrienol in the cytosol. Leukotriene-B4 20-Monooxygenase (EC 1.14.13.30), no gene assigned.
- Oxygen + H+ + NADPH + Gama-Tocotrienol => H2O + NADP+ + 13-Hydroxy-Gama-Tocotrienol in the endoplasmic reticulum. Leukotriene-B4 20-Monooxygenase (EC 1.14.13.30), encoded by (CYP4F8) or (CYP4F22) or (CYP4F3) or (CYP4F11) or (CYP4F2).
- 2 Oxygen + H+ + 2 NADPH + 13-Hydroxy-Gama-Tocotrienol => 3 H2O + 2 NADP+ + 13'-Carboxy-Gama-Tocotrienol in the endoplasmic reticulum. Leukotriene-B4 20-Monooxygenase (EC 1.14.13.30), encoded by (CYP4F22) or (CYP4F3) or (CYP4F2).
- H2O + Oxygen + 3 H+ + NAD+ + CoA + ATP + 13'-Carboxy-Gama-Tocotrienol => NADH + Propanoyl Coenzyme A + AMP + Diphosphate + Hydrogen Peroxide + 11-Carboxy-Gamma-Tocotrienol in the mitochondrion. HMR_6447 (EC 2.6.1.13), no gene assigned.
- H2O + Oxygen + 3 H+ + NAD+ + CoA + ATP + 9-Carboxy-Gamma-Tocotrienol => NADH + Propanoyl Coenzyme A + AMP + Diphosphate + Hydrogen Peroxide + 7-Carboxy-Gamma-Tocotrienol in the mitochondrion. 3-Hydroxyacyl Coenzyme A Dehydrogenase (EC 1.1.1.35, 1.3.3.6, 2.3.1.154, 2.3.1.16, 3.1.2.2, 4.2.1.17, 5.1.99.4, 6.2.1.-), encoded by (ACOT8) or (ACAA2) or (ACOT2) or (SLC27A4) or (SLC27A3) or (SLC27A2) or (ACOT7) or (ACOT4) or (AASDH) or (ECHS1) or (ACSF3) or (AMACR) or (ACAA1) or (HSD17B10) or (HADHA) or (HADHB) or (HADH) or (LOC344967) or (SLC27A1) or (ACOX1) or (BAAT) or (ACOT1) or (ACSF2) or (ACOX3).
- H2O + Oxygen + 3 H+ + NAD+ + CoA + ATP + 7-Carboxy-Gamma-Tocotrienol => NADH + Acetyl Coenzyme A + AMP + Diphosphate + Hydrogen Peroxide + 5-Carboxy-Gamma-Chromanol in the mitochondrion. 3-Hydroxyacyl Coenzyme A Dehydrogenase (EC 1.1.1.35, 1.3.1.34, 1.3.3.6, 2.3.1.16, 3.1.2.2, 3.1.2.27, 4.2.1.17, 5.1.99.4, 5.3.3.8, 6.2.1.-), encoded by (ACOT8) or (ACAA2) or (ECI2) or (ACOT2) or (SLC27A4) or (SLC27A3) or (SLC27A2) or (ACOT7) or (ACOT4) or (AASDH) or (ECI1) or (DECR1) or (ECHS1) or (ACSF3) or (AMACR) or (DECR2) or (ACAA1) or (HSD17B10) or (HADHA) or (HADHB) or (HADH) or (LOC344967) or (SLC27A1) or (ACOX1) or (BAAT) or (ACOT1) or (ACSF2) or (ACOX3).
- H2O + Oxygen + H+ + NAD+ + CoA + ATP + 5-Carboxy-Gamma-Chromanol => NADH + Propanoyl Coenzyme A + AMP + Diphosphate + Hydrogen Peroxide + Gama-Carboxyethyl-Hydroxychroman + Hydroxide Ion in the mitochondrion. 3-Hydroxyacyl Coenzyme A Dehydrogenase (EC 1.1.1.35, 1.3.3.6, 2.3.1.154, 2.3.1.16, 3.1.2.2, 4.2.1.17, 5.1.99.4, 6.2.1.-), encoded by (ACOT8) or (ACAA2) or (ACOT2) or (SLC27A4) or (SLC27A3) or (SLC27A2) or (ACOT7) or (ACOT4) or (AASDH) or (ECHS1) or (ACSF3) or (AMACR) or (ACAA1) or (HSD17B10) or (HADHA) or (HADHB) or (HADH) or (LOC344967) or (SLC27A1) or (ACOX1) or (BAAT) or (ACOT1) or (ACSF2) or (ACOX3).
- H+ + Gama-Tocopheroxyl Radical <=> (+)-Gama-Tocopherol in the cytosol. HMR 6456 (EC 2.6.1.1), no gene assigned.
- Oxygen + H+ + NADPH + (+)-Gama-Tocopherol => H2O + NADP+ + 13-Hydroxy-Gama-Tocopherol in the cytosol. Leukotriene-B4 20-Monooxygenase (EC 1.14.13.30), no gene assigned.
- 2 Oxygen + H+ + 2 NADPH + 13-Hydroxy-Gama-Tocopherol => 3 H2O + 2 NADP+ + 13'-Carboxy-Gama-Tocopherol in the cytosol. Leukotriene-B4 20-Monooxygenase (EC 1.14.13.30), no gene assigned.
- H2O + Oxygen + H+ + NAD+ + CoA + ATP + 13'-Carboxy-Gama-Tocopherol => NADH + Propanoyl Coenzyme A + AMP + Diphosphate + Hydrogen Peroxide + 11-Carboxy-Gamma-Chromanol + Hydroxide Ion in the mitochondrion. HMR_6470 (EC 1.1.1.95), no gene assigned.
- H2O + Oxygen + H+ + NAD+ + CoA + ATP + 11-Carboxy-Gamma-Chromanol => NADH + Acetyl Coenzyme A + AMP + Diphosphate + Hydrogen Peroxide + 9-Carboxy-Gamma-Chromanol + Hydroxide Ion in the mitochondrion. 3-Hydroxyacyl Coenzyme A Dehydrogenase (EC 1.1.1.35, 1.3.3.6, 2.3.1.154, 2.3.1.16, 3.1.2.2, 4.2.1.17, 5.1.99.4, 6.2.1.-), encoded by (ACOT8) or (ACAA2) or (ACOT2) or (SLC27A4) or (SLC27A3) or (SLC27A2) or (ACOT7) or (ACOT4) or (AASDH) or (ECHS1) or (ACSF3) or (AMACR) or (ACAA1) or (HSD17B10) or (HADHA) or (HADHB) or (HADH) or (LOC344967) or (SLC27A1) or (ACOX1) or (BAAT) or (ACOT1) or (ACSF2) or (ACOX3).
- H2O + Oxygen + H+ + NAD+ + CoA + ATP + 9-Carboxy-Gamma-Chromanol => NADH + Propanoyl Coenzyme A + AMP + Diphosphate + Hydrogen Peroxide + 7-Carboxy-Gamma-Chromanol + Hydroxide Ion in the mitochondrion. 3-Hydroxyacyl Coenzyme A Dehydrogenase (EC 1.1.1.35, 1.3.3.6, 2.3.1.154, 2.3.1.16, 3.1.2.2, 4.2.1.17, 5.1.99.4, 6.2.1.-), encoded by (ACOT8) or (ACAA2) or (ACOT2) or (SLC27A4) or (SLC27A3) or (SLC27A2) or (ACOT7) or (ACOT4) or (AASDH) or (ECHS1) or (ACSF3) or (AMACR) or (ACAA1) or (HSD17B10) or (HADHA) or (HADHB) or (HADH) or (LOC344967) or (SLC27A1) or (ACOX1) or (BAAT) or (ACOT1) or (ACSF2) or (ACOX3).
- H2O + Oxygen + H+ + NAD+ + CoA + ATP + 7-Carboxy-Gamma-Chromanol => NADH + Acetyl Coenzyme A + AMP + Diphosphate + Hydrogen Peroxide + 5-Carboxy-Gamma-Chromanol + Hydroxide Ion in the mitochondrion. 3-Hydroxyacyl Coenzyme A Dehydrogenase (EC 1.1.1.35, 1.3.3.6, 2.3.1.154, 2.3.1.16, 3.1.2.2, 4.2.1.17, 5.1.99.4, 6.2.1.-), encoded by (ACOT8) or (ACAA2) or (ACOT2) or (SLC27A4) or (SLC27A3) or (SLC27A2) or (ACOT7) or (ACOT4) or (AASDH) or (ECHS1) or (ACSF3) or (AMACR) or (ACAA1) or (HSD17B10) or (HADHA) or (HADHB) or (HADH) or (LOC344967) or (SLC27A1) or (ACOX1) or (BAAT) or (ACOT1) or (ACSF2) or (ACOX3).
- H2O + Oxygen + H+ + NAD+ + CoA + ATP + 13'-Carboxy-Alpha-Tocopherol => NADH + Propanoyl Coenzyme A + AMP + Diphosphate + Hydrogen Peroxide + 11-Carboxy-Alpha-Chromanol + Hydroxide Ion in the mitochondrion. HMR_6482 (EC 1.1.1.79, 1.1.1.81), no gene assigned.
- H2O + Oxygen + H+ + NAD+ + CoA + ATP + 11-Carboxy-Alpha-Chromanol => NADH + Acetyl Coenzyme A + AMP + Diphosphate + Hydrogen Peroxide + 9-Carboxy-Alpha-Chromanol + Hydroxide Ion in the mitochondrion. 3-Hydroxyacyl Coenzyme A Dehydrogenase (EC 1.1.1.35, 1.3.3.6, 2.3.1.154, 2.3.1.16, 3.1.2.2, 4.2.1.17, 5.1.99.4, 6.2.1.-), encoded by (ACOT8) or (ACAA2) or (ACOT2) or (SLC27A4) or (SLC27A3) or (SLC27A2) or (ACOT7) or (ACOT4) or (AASDH) or (ECHS1) or (ACSF3) or (AMACR) or (ACAA1) or (HSD17B10) or (HADHA) or (HADHB) or (HADH) or (LOC344967) or (SLC27A1) or (ACOX1) or (BAAT) or (ACOT1) or (ACSF2) or (ACOX3).
- H2O + Oxygen + H+ + NAD+ + CoA + ATP + 9-Carboxy-Alpha-Chromanol => NADH + Propanoyl Coenzyme A + AMP + Diphosphate + Hydrogen Peroxide + 7-Carboxy-Alpha-Chromanol + Hydroxide Ion in the mitochondrion. 3-Hydroxyacyl Coenzyme A Dehydrogenase (EC 1.1.1.35, 1.3.3.6, 2.3.1.154, 2.3.1.16, 3.1.2.2, 4.2.1.17, 5.1.99.4, 6.2.1.-), encoded by (ACOT8) or (ACAA2) or (ACOT2) or (SLC27A4) or (SLC27A3) or (SLC27A2) or (ACOT7) or (ACOT4) or (AASDH) or (ECHS1) or (ACSF3) or (AMACR) or (ACAA1) or (HSD17B10) or (HADHA) or (HADHB) or (HADH) or (LOC344967) or (SLC27A1) or (ACOX1) or (BAAT) or (ACOT1) or (ACSF2) or (ACOX3).
- H2O + Oxygen + H+ + NAD+ + CoA + ATP + 7-Carboxy-Alpha-Chromanol => NADH + Acetyl Coenzyme A + AMP + Diphosphate + Hydrogen Peroxide + 5-Carboxy-Alpha-Chromanol + Hydroxide Ion in the mitochondrion. HMR_6488 (EC 2.6.1.1), no gene assigned.

Genes: CYP4F22, CYP4F3, CYP4F2, ACOT8, ACAA2, ACOT2, SLC27A4, SLC27A3, SLC27A2, ACOT7, ACOT4, AASDH, ECHS1, ACSF3, AMACR, ACAA1, HSD17B10, HADHA, HADHB, HADH, LOC344967, SLC27A1, ACOX1, BAAT, ACOT1, ACSF2, ACOX3, ECI2, ECI1, DECR1, DECR2, CYP4F8, CYP4F11